Rhodosporidium toruloides-GEM_v1.3.0 (SysBioChalmers/MESBcourse): Caretonoid metabolism
Organism: Rhodotorula toruloides NP11
14 reactions and 2 genes.
The model file names no subsystems; reactions are grouped by the subsystem or pathway that their identifiers have in BiGG, VMH, KEGG or MetaCyc, so a group may be only a fragment of its pathway.

reaction | equation | compartment | EC | gene rule | PMID
phytoene synthase | geranylgeranyl diphosphate => 15-cis-phytoene + diphosphate | cytoplasm | 2.5.1.32 | RHTO_04605 | -
phytoene synthase (reversible) | 15-cis-phytoene + diphosphate => geranylgeranyl diphosphate | cytoplasm | 2.5.1.32 | RHTO_04605 | -
phytoene dehydrogenase | 15-cis-phytoene + 3 NAD => neurosporene + 3 H+ + 3 NADH | cytoplasm | 1.3.99.28 | RHTO_04602 | -
phytoene dehydrogenase (reversible) | neurosporene + 3 H+ + 3 NADH => 15-cis-phytoene + 3 NAD | cytoplasm | 1.3.99.28 | RHTO_04602 | -
phytoene dehydrogenase | neurosporene + H+ + NADH + oxygen => lycopene + 2 H2O + NAD | cytoplasm | 1.3.99.31 | RHTO_04602 | -
phytoene dehydrogenase (reversible) | lycopene + 2 H2O + NAD => neurosporene + H+ + NADH + oxygen | cytoplasm | 1.3.99.31 | RHTO_04602 | -
phytoene synthase | lycopene => gamma-carotene | cytoplasm | 5.5.1.19 | RHTO_04605 | -
phytoene synthase (reversible) | gamma-carotene => lycopene | cytoplasm | 5.5.1.19 | RHTO_04605 | -
phytoene synthase | gamma-carotene => beta-carotene | cytoplasm | 5.5.1.19 | RHTO_04605 | -
phytoene synthase (reversible) | beta-carotene => gamma-carotene | cytoplasm | 5.5.1.19 | RHTO_04605 | -
phytoene synthase | gamma-carotene => torulene | cytoplasm | - | RHTO_04605 | -
phytoene synthase (reversible) | torulene => gamma-carotene | cytoplasm | - | RHTO_04605 | -
torularhodin synthase | torulene + oxygen => torularhodin | cytoplasm | - | - | -
torularhodin synthase (reversible) | torularhodin => torulene + oxygen | cytoplasm | - | - | -